AGORA2 Escherichia coli 2534 86: Zeatin biosynthesis
Organism: Escherichia coli 2534 86
3 reactions and 3 genes.

1. 2-Isopentenyl-diphosphate:ATP delta2-isopentenyltransferase
   ATP + Dimethylallyl diphosphate + H+ <=> Isopentenyladenosine-5-triphosphate + Diphosphate  (cytosol)
   Genes: WP_000764731.1 or EC253486_RS05455

2. O-Acetyl-L-serine acetate-lyase (adding N6-substituted adenine)
   O-Acetyl-L-serine + trans-Zeatin <=> Acetate + H+ + Lupinate  (cytosol)
   Genes: WP_001109199.1

3. 2-Isopentenyl-diphosphate:ADP delta2-isopentenyltransferase
   ADP + Dimethylallyl diphosphate + H+ <=> Isopnetenyladenosine-5-diphosphate + Diphosphate  (cytosol)
   Genes: WP_000764731.1 or EC253486_RS05455